1407462.3 (emmamglass/Bacterial_Pathogens_GENRE_Database): D-Glutamine and D-glutamate metabolism
Organism: Helicobacter pylori BM012A
3 reactions and 3 genes.
The model file names no subsystems; reactions are grouped by the subsystem or pathway that their identifiers have in BiGG, VMH, KEGG or MetaCyc, so a group may be only a fragment of its pathway.
Identifiers like heb:U063_0927 are KEGG genes, often of other species, which seem to stand in for this genome's matching genes.

1. UDP-N-acetylmuramate:L-alanine ligase (ADP-forming), EC 6.3.2.8
   UDP-MurNAc + ATP + L-Alanine -> ADP + Phosphate + H+ + UDP-N-acetylmuramoyl-L-alanine  (cytosol)
   Genes: heb:U063_0927

2. UDP-N-acetylmuramoyl-L-alanine:D-glutamate ligase(ADP-forming), EC 6.3.2.9
   UDP-N-acetylmuramoyl-L-alanine + D-Glutamate + ATP -> UDP-N-acetylmuramoyl-L-alanyl-D-glutamate + ADP + Phosphate + H+  (cytosol)
   Genes: heb:U063_0802

3. Glutamate Racemase, EC 5.1.1.3
   L-Glutamate <-> D-Glutamate  (cytosol)
   Genes: heb:U063_0856